A KEGG organism pathway
Organism: Arachis hypogaea (peanut) (Eukaryotes > Plants > Eudicots > Pea family) (part 5 of 6)
Projected from a reference pathway through KEGG orthologs, so not all of it need apply to this organism.

[Further reactions]
  1,2-Diacyl-sn-glycerol <=> Phosphatidate. ATP + 1,2-Diacyl-sn-glycerol <=> ADP + Phosphatidate (R02240, EC 2.7.1.107). Catalysed by diacylglycerol kinase (ATP): 112698834, 112707067, 112709772, 112722571, 112723512, 112733019, 112733260, 112737607, 112737870, 112769000, 112775521, 112789736, 112790002, 112791059.
  Links 1,2-Diacyl-sn-glycerol and Triacylglycerol. Phospholipid + 1,2-Diacyl-sn-glycerol <=> Lysophospholipid + Triacylglycerol (R05333, EC 2.3.1.158). Catalysed by phospholipid:diacylglycerol acyltransferase: 112710451, 112723677, 112735910, 112770407, 112775717.
  Links Triacylglycerol and 1,2-Diacyl-sn-glycerol. Triacylglycerol + CoA <=> 1,2-Diacyl-sn-glycerol + Acyl-CoA (R02251, EC 2.3.1.20). Catalysed by diacylglycerol O-acyltransferase 1: 112696987, 112723654, 112738290, 112790365; diacylglycerol O-acyltransferase 2, plant: 112695119, 112740505, 112747618, 112782305, 112783814, 112797608, 112800225; diacylglycerol O-acyltransferase 3, plant: 112707206, 112722709, 112726965, 112737407, 112737624; diacylglycerol/phytol O-acyltransferase: 112695471, 112697140, 112755037, 112758220.
  Phosphatidylcholine <=> (9Z,12Z,15Z)-Octadecatrienoic acid. Phosphatidylcholine + H2O <=> 1-Acyl-sn-glycero-3-phosphocholine + (9Z,12Z,15Z)-Octadecatrienoic acid (R07859, EC 3.1.1.4). Catalysed by secretory phospholipase A2: 112751350, 112802015; TAG lipase / steryl ester hydrolase / phospholipase A2 / LPA acyltransferase: 112695970, 112727567, 112744681, 112755940.
  Phosphatidylcholine <=> (9Z,12Z,15Z)-Octadecatrienoic acid. Phosphatidylcholine + H2O <=> 2-Acyl-sn-glycero-3-phosphocholine + (9Z,12Z,15Z)-Octadecatrienoic acid (R07860, EC 3.1.1.32). Catalysed by phospholipase A1: 112712883, 112740664, 112743287, 112743288, 112776983, 112794457, 112795337, 112795338; phospholipase A1: 112741960, 112744291, 112796676, 112797598.
  Phosphatidylethanolamine <=> 1,2-Diacyl-sn-glycerol. Phosphatidylethanolamine + H2O <=> 1,2-Diacyl-sn-glycerol + Ethanolamine phosphate (R02052, EC 3.1.4.3, 3.1.4.62). Catalysed by phospholipase C: 112708141, 112710277, 112710280, 112720013, 112740813, 112771139, 112775924, 112777286, 112792156, 112795537; ceramide phosphoethanolamine synthase / phosphatidylethanolamine phospholipase C: 112743474, 112796867.
  Phosphatidyl-N-methylethanolamine <=> Phosphatidyl-N-dimethylethanolamine. S-Adenosyl-L-methionine + Phosphatidyl-N-methylethanolamine <=> S-Adenosyl-L-homocysteine + Phosphatidyl-N-dimethylethanolamine (R03424, EC 2.1.1.71). Catalysed by phosphatidyl-N-methylethanolamine N-methyltransferase: 112709736, 112776975.
  Phosphatidyl-N-dimethylethanolamine <=> Phosphatidylcholine. S-Adenosyl-L-methionine + Phosphatidyl-N-dimethylethanolamine <=> S-Adenosyl-L-homocysteine + Phosphatidylcholine (R01320, EC 2.1.1.71). Catalysed by phosphatidyl-N-methylethanolamine N-methyltransferase: 112709736, 112776975.
  Phosphatidylethanolamine <=> 1,2-Diacyl-sn-glycerol. CDP-ethanolamine + 1,2-Diacyl-sn-glycerol <=> CMP + Phosphatidylethanolamine (R02057, EC 2.7.8.1). Catalysed by ethanolaminephosphotransferase: 112719727, 112750474, 112796034, 112802731.
  Phosphatidylserine <=> Phosphatidylethanolamine. Phosphatidylethanolamine + L-Serine <=> Phosphatidylserine + Ethanolamine (R07376, EC 2.7.8.29). Catalysed by phosphatidylserine synthase 2: 112712020, 112775326.
  ADP <=> ATP. ATP + NDP <=> ADP + Nucleoside triphosphate (R00331, EC 2.7.4.6). Catalysed by nucleoside-diphosphate kinase: 112710223, 112722206, 112732439, 112742529, 112749722, 112749723, 112771712, 112776055, 112790791, 112801417, 112804562.
  L-Ornithine <=> L-Glutamate 5-semialdehyde. L-Ornithine + 2-Oxoglutarate <=> L-Glutamate 5-semialdehyde + L-Glutamate (R00667, EC 2.6.1.13). Catalysed by ornithine--oxo-acid transaminase: 112709051, 112710328, 112734770, 112748654, 112792535, 112796722.
  L-Glutamate 5-semialdehyde <=> L-Glutamyl 5-phosphate. L-Glutamate 5-semialdehyde + Orthophosphate + NADP+ <=> L-Glutamyl 5-phosphate + NADPH + H+ (R03313, EC 1.2.1.41). Catalysed by delta-1-pyrroline-5-carboxylate synthetase: 112727811, 112733624, 112743520, 112748454, 112791578, 112796906.
  N-Acetyl-L-glutamate 5-semialdehyde <=> N-Acetyl-L-glutamate 5-phosphate. N-Acetyl-L-glutamate 5-semialdehyde + Orthophosphate + NADP+ <=> N-Acetyl-L-glutamate 5-phosphate + NADPH + H+ (R03443, EC 1.2.1.38). Catalysed by N-acetyl-gamma-glutamyl-phosphate reductase: 112715518, 112783197.
  L-Ornithine <=> Putrescine. L-Ornithine <=> Putrescine + CO2 (R00670, EC 4.1.1.17). Catalysed by ornithine decarboxylase: 112705677, 112732287, 112767099, 112790660.
  N-Methylputrescine <=> 1-Methylpyrrolinium. N-Methylputrescine + Oxygen + H+ <=> 1-Methylpyrrolinium + Hydrogen peroxide + Ammonia (R04027, EC 1.4.3.21). Catalysed by primary-amine oxidase: 112705224, 112707518, 112711799, 112711800, 112711801, 112723000, 112736288, 112737643, 112749961, 112772978, 112775067, 112778213, 112778214, 112790449, 112801171.
  S-Adenosylmethioninamine + Putrescine <=> Spermidine. S-Adenosylmethioninamine + Putrescine <=> 5'-Methylthioadenosine + Spermidine (R01920, EC 2.5.1.16). Catalysed by spermidine synthase: 112705937, 112733933, 112747154, 112750030, 112766201, 112791811, 112799836, 112801105.
  sn-Glycerol 3-phosphate <=> Glycerone phosphate. sn-Glycerol 3-phosphate + NAD+ <=> Glycerone phosphate + NADH + H+ (R00842, EC 1.1.1.8). Catalysed by glycerol-3-phosphate dehydrogenase (NAD+): 112695997, 112697275, 112703326, 112710485, 112727548, 112737303, 112755176, 112758348, 112764372, 112776434, 112789377, 112789683.
  sn-Glycerol 3-phosphate <=> Glycerone phosphate. sn-Glycerol 3-phosphate + FAD <=> Glycerone phosphate + FADH2 (R00848, EC 1.1.5.3). Catalysed by glycerol-3-phosphate dehydrogenase: 112712669, 112727410, 112743718, 112779833.
  sn-Glycerol 3-phosphate <=> 1-Acyl-sn-glycerol 3-phosphate. sn-Glycerol 3-phosphate + Acyl-CoA <=> 1-Acyl-sn-glycerol 3-phosphate + CoA (R00851, EC 2.3.1.15). Catalysed by glycerol-3-phosphate O-acyltransferase 3/4: 112734611, 112741832, 112792399, 112796534; glycerol-3-phosphate acyltransferase: 112695719, 112702040, 112702485, 112710568, 112726278, 112727961, 112730515, 112733656, 112743605, 112749968, 112758513, 112766996, 112767031, 112767303, 112778114, 112791600, 112796985.
  sn-Glycerol 3-phosphate <=> 2-Acyl-sn-glycerol 3-phosphate. sn-Glycerol 3-phosphate + Acyl-CoA <=> 2-Acyl-sn-glycerol 3-phosphate + CoA (R06872, EC 2.3.1.198). Catalysed by glycerol-3-phosphate acyltransferase: 112695719, 112702040, 112702485, 112710568, 112726278, 112727961, 112730515, 112733656, 112743605, 112749968, 112758513, 112766996, 112767031, 112767303, 112778114, 112791600, 112796985.
  D-Ribulose 5-phosphate <=> D-Xylulose 5-phosphate (R01529, EC 5.1.3.1). Catalysed by ribulose-phosphate 3-epimerase: 112697217, 112710101, 112716306, 112722513, 112755114, 112783638.
  4-Hydroxy-3-polyprenylbenzoate <=> 3,4-Dihydroxy-5-polyprenylbenzoate. 4-Hydroxy-3-polyprenylbenzoate + 2 Reduced [2Fe-2S] ferredoxin + Oxygen + 2 H+ <=> 3,4-Dihydroxy-5-polyprenylbenzoate + 2 Oxidized [2Fe-2S] ferredoxin + H2O (R08770, EC 1.14.15.45). Catalysed by 4-hydroxy-3-polyprenylbenzoate 5-hydroxylase / 2-methoxy-6-polyprenylphenol 4-hydroxylase: 112743551, 112743803, 112796932, 112797148.
  3,4-Dihydroxy-5-polyprenylbenzoate <=> 3-Methoxy-4-hydroxy-5-polyprenylbenzoate. 3,4-Dihydroxy-5-polyprenylbenzoate + S-Adenosyl-L-methionine <=> 3-Methoxy-4-hydroxy-5-polyprenylbenzoate + S-Adenosyl-L-homocysteine (R08771, EC 2.1.1.114). Catalysed by polyprenyldihydroxybenzoate methyltransferase / 3-demethylubiquinol 3-O-methyltransferase: 112702018, 112765076.
  3-Methoxy-4-hydroxy-5-polyprenylbenzoate <=> 2-Polyprenyl-6-methoxyphenol. 3-Methoxy-4-hydroxy-5-polyprenylbenzoate <=> 2-Polyprenyl-6-methoxyphenol + CO2 (R08772, EC 4.1.1.130). Catalysed by 4-hydroxy-3-methoxy-5-polyprenylbenzoate decarboxylase: 112715201, 112782430.
  2-Polyprenyl-6-methoxyphenol <=> 2-Polyprenyl-6-methoxy-1,4-benzoquinone. 2-Polyprenyl-6-methoxyphenol + Oxygen <=> 2-Polyprenyl-6-methoxy-1,4-benzoquinone + H2O (R08773, EC 1.14.13.-). Catalysed by 4-hydroxy-3-polyprenylbenzoate 5-hydroxylase / 2-methoxy-6-polyprenylphenol 4-hydroxylase: 112743551, 112743803, 112796932, 112797148.
  2-Polyprenyl-6-methoxy-1,4-benzoquinone <=> 2-Polyprenyl-3-methyl-6-methoxy-1,4-benzoquinone. 2-Polyprenyl-6-methoxy-1,4-benzoquinone + S-Adenosyl-L-methionine <=> 2-Polyprenyl-3-methyl-6-methoxy-1,4-benzoquinone + S-Adenosyl-L-homocysteine (R08774). Catalysed by 2-methoxy-6-polyprenyl-1,4-benzoquinol methylase: 112709777, 112775930.
  2-Polyprenyl-3-methyl-5-hydroxy-6-methoxy-1,4-benzoquinone <=> Ubiquinone. 2-Polyprenyl-3-methyl-5-hydroxy-6-methoxy-1,4-benzoquinone + S-Adenosyl-L-methionine <=> Ubiquinone + S-Adenosyl-L-homocysteine (R08781, EC 2.1.1.64). Catalysed by polyprenyldihydroxybenzoate methyltransferase / 3-demethylubiquinol 3-O-methyltransferase: 112702018, 112765076.
  Indolylmethylthiohydroximate <=> Indolylmethyl-desulfoglucosinolate. Indolylmethylthiohydroximate + UDP-glucose <=> Indolylmethyl-desulfoglucosinolate + UDP (R08164, EC 2.4.1.195). Catalysed by N-hydroxythioamide S-beta-glucosyltransferase: 112750083, 112750681, 112801049, 112802569.
  D-Fructose 6-phosphate <=> D-Fructose 1,6-bisphosphate. ATP + D-Fructose 6-phosphate <=> ADP + D-Fructose 1,6-bisphosphate (R00756, EC 2.7.1.11). Catalysed by 6-phosphofructokinase 1: 112703086, 112706323, 112706609, 112711422, 112722787, 112733848, 112738012, 112747312, 112751304, 112767386, 112771622, 112772525, 112776831, 112790158, 112791741, 112799932, 112802051, 114923983.
  D-Fructose 1,6-bisphosphate <=> Glycerone phosphate + D-Glyceraldehyde 3-phosphate (R01068, EC 4.1.2.13). Catalysed by fructose-bisphosphate aldolase, class I: 112696650, 112701780, 112702847, 112712024, 112728870, 112736939, 112754444, 112758867, 112764572, 112764656, 112765524, 112780016, 112789141, 112789142, 140172901.
  D-Glyceraldehyde 3-phosphate <=> Glycerone phosphate (R01015, EC 5.3.1.1). Catalysed by triosephosphate isomerase (TIM): 112696599, 112706703, 112754293, 112771605.
  D-Glyceraldehyde 3-phosphate <=> 3-Phospho-D-glyceroyl phosphate. D-Glyceraldehyde 3-phosphate + Orthophosphate + NAD+ <=> 3-Phospho-D-glyceroyl phosphate + NADH + H+ (R01061, EC 1.2.1.12). Catalysed by glyceraldehyde 3-phosphate dehydrogenase (phosphorylating): 112697241, 112702943, 112715058, 112755141, 112769337, 112770780, 112783667, 112790380.
  D-Glyceraldehyde 3-phosphate + D-Fructose 6-phosphate <=> D-Erythrose 4-phosphate + D-Xylulose 5-phosphate. D-Fructose 6-phosphate + D-Glyceraldehyde 3-phosphate <=> D-Erythrose 4-phosphate + D-Xylulose 5-phosphate (R01067, EC 2.2.1.1). Catalysed by transketolase: 112712350, 112752761, 112775378.
  D-Glyceraldehyde 3-phosphate + Sedoheptulose 7-phosphate <=> D-Xylulose 5-phosphate + D-Ribose 5-phosphate. Sedoheptulose 7-phosphate + D-Glyceraldehyde 3-phosphate <=> D-Ribose 5-phosphate + D-Xylulose 5-phosphate (R01641, EC 2.2.1.1). Catalysed by transketolase: 112712350, 112752761, 112775378.
  D-Ribose 5-phosphate <=> 5-Phospho-alpha-D-ribose 1-diphosphate. ATP + D-Ribose 5-phosphate <=> AMP + 5-Phospho-alpha-D-ribose 1-diphosphate (R01049, EC 2.7.6.1). Catalysed by ribose-phosphate pyrophosphokinase: 112730932, 112747976, 112776535, 112800414.
  D-Ribose 5-phosphate <=> D-Ribulose 5-phosphate (R01056, EC 5.3.1.6). Catalysed by ribose 5-phosphate isomerase A: 112695442, 112711993, 112717849, 112735623, 112741539, 112748178, 112758256, 112775529, 112796245, 112800465.
  D-Glyceraldehyde 3-phosphate + Sedoheptulose 7-phosphate <=> D-Erythrose 4-phosphate + D-Fructose 6-phosphate. Sedoheptulose 7-phosphate + D-Glyceraldehyde 3-phosphate <=> D-Erythrose 4-phosphate + D-Fructose 6-phosphate (R08575, EC 2.2.1.2). Catalysed by transaldolase: 112720982, 112744996, 112798282, 112803136.
  D-Fructose 6-phosphate <=> D-Fructose 1,6-bisphosphate. D-Fructose 1,6-bisphosphate + H2O <=> D-Fructose 6-phosphate + Orthophosphate (R00762, EC 3.1.3.11). Catalysed by fructose-1,6-bisphosphatase I: 112712431, 112714906, 112733379, 112742449, 112743487, 112751916, 112779417, 112783164, 112791313, 112796879, 112802977.
  D-Fructose 6-phosphate <=> D-Fructose 1,6-bisphosphate. Diphosphate + D-Fructose 6-phosphate <=> Orthophosphate + D-Fructose 1,6-bisphosphate (R00764, EC 2.7.1.90). Catalysed by diphosphate-dependent phosphofructokinase: 112706049, 112717116, 112722856, 112741257, 112782475, 112794535, 112795956.
  2-Oxoadipate <=> Glutaryl-CoA. 2-Oxoadipate + CoA + NAD+ <=> Glutaryl-CoA + CO2 + NADH + H+ (R01933, EC 1.2.1.-). Catalysed by dihydrolipoyl dehydrogenase: 112703358, 112723153, 112723227, 112723240; 2-oxoglutarate dehydrogenase E2 component (dihydrolipoamide succinyltransferase): 112701941, 112720976, 112741227, 112751820, 112764089, 112795926.
  L-2-Aminoadipate 6-semialdehyde <=> N6-(L-1,3-Dicarboxypropyl)-L-lysine. N6-(L-1,3-Dicarboxypropyl)-L-lysine + NAD+ + H2O <=> L-Glutamate + L-2-Aminoadipate 6-semialdehyde + NADH + H+ (R02313, EC 1.5.1.9). Catalysed by alpha-aminoadipic semialdehyde synthase: 112696156, 112740737.
  N6-(L-1,3-Dicarboxypropyl)-L-lysine <=> L-Lysine. N6-(L-1,3-Dicarboxypropyl)-L-lysine + NADP+ + H2O <=> L-Lysine + 2-Oxoglutarate + NADPH + H+ (R00716, EC 1.5.1.8). Catalysed by alpha-aminoadipic semialdehyde synthase: 112696156, 112740737.
  L-2-Aminoadipate <=> L-2-Aminoadipate 6-semialdehyde. L-2-Aminoadipate 6-semialdehyde + NAD+ + H2O <=> L-2-Aminoadipate + NADH + H+ (R03102, EC 1.2.1.31). Catalysed by aldehyde dehydrogenase family 7 member A1: 112738351, 112790524.
  L-2-Aminoadipate <=> L-2-Aminoadipate 6-semialdehyde. L-2-Aminoadipate 6-semialdehyde + NADP+ + H2O <=> L-2-Aminoadipate + NADPH + H+ (R03103, EC 1.2.1.31). Catalysed by aldehyde dehydrogenase family 7 member A1: 112738351, 112790524.
  Indole <=> L-Tryptophan. L-Serine + Indole <=> L-Tryptophan + H2O (R00674, EC 4.2.1.20). Catalysed by tryptophan synthase alpha chain: 112696262, 112755258; tryptophan synthase beta chain: 112719775, 112720292, 112749907, 112789801, 112795545, 112801237; tryptophan synthase beta chain: 112716665, 112783928.
  S-Adenosyl-L-methionine <=> S-Adenosylmethioninamine. S-Adenosyl-L-methionine + H+ <=> S-Adenosylmethioninamine + CO2 (R00178, EC 4.1.1.50). Catalysed by S-adenosylmethionine decarboxylase: 112705120, 112719731, 112723012, 112741120, 112744690, 112750478, 112795815, 112796005, 112797982, 140172881.
  Gibberellin A9 <=> Gibberellin A51. Gibberellin A9 + 2-Oxoglutarate + Oxygen <=> Gibberellin A51 + Succinate + CO2 (R06337, EC 1.14.11.13). Catalysed by gibberellin 2beta-dioxygenase: 112702807, 112702972, 112703470, 112707251, 112710573, 112723202, 112730607, 112735628, 112737055, 112737934, 112741126, 112741609, 112758804, 112766535, 112770694, 112771685, 112773157, 112779352, 112789043, 112790076, 112795820, 112796299, 114927691.
  Gibberellin A51 <=> Gibberellin A51-catabolite (R06343, EC 1.14.11.13). Catalysed by gibberellin 2beta-dioxygenase: 112702807, 112702972, 112703470, 112707251, 112710573, 112723202, 112730607, 112735628, 112737055, 112737934, 112741126, 112741609, 112758804, 112766535, 112770694, 112771685, 112773157, 112779352, 112789043, 112790076, 112795820, 112796299, 114927691.
  L-Arginine <=> Urea + L-Ornithine. L-Arginine + H2O <=> L-Ornithine + Urea (R00551, EC 3.5.3.1). Catalysed by arginase: 112728239, 112728240, 112752597.
  L-Arginine <=> Agmatine. L-Arginine <=> Agmatine + CO2 (R00566, EC 4.1.1.19). Catalysed by arginine decarboxylase: 112706483, 112736946, 112766980, 112789135.
  Agmatine <=> N-Carbamoylputrescine. Agmatine + H2O <=> N-Carbamoylputrescine + Ammonia (R01416, EC 3.5.3.12). Catalysed by agmatine deiminase: 112709089, 112715149, 112722636, 112784403.
  Isocitrate <=> 2-Oxoglutarate. Isocitrate + NAD+ <=> 2-Oxoglutarate + CO2 + NADH + H+ (R00709, EC 1.1.1.41). Catalysed by isocitrate dehydrogenase (NAD+): 112703026, 112709995, 112712808, 112712810, 112728964, 112747664, 112760462, 112765879, 112766266, 112772418, 112776788, 112777743, 112784123, 112797153, 112800273.
  Isocitrate <=> Oxalosuccinate. Isocitrate + NADP+ <=> Oxalosuccinate + NADPH + H+ (R01899, EC 1.1.1.42). Catalysed by isocitrate dehydrogenase: 112702582, 112703040, 112751403, 112764704, 112771957, 112801952.
  Oxalosuccinate <=> 2-Oxoglutarate. Oxalosuccinate <=> 2-Oxoglutarate + CO2 (R00268, EC 1.1.1.42). Catalysed by isocitrate dehydrogenase: 112702582, 112703040, 112751403, 112764704, 112771957, 112801952.
  (S)-Malate <=> Fumarate. (S)-Malate <=> Fumarate + H2O (R01082, EC 4.2.1.2). Catalysed by fumarate hydratase, class II: 112720576, 112800903.
  D-Glucose 1-phosphate <=> ADP-glucose. ADP-glucose + H2O <=> AMP + D-Glucose 1-phosphate (R00951, EC 3.6.1.21). Catalysed by ADP-sugar diphosphatase: 112703682, 112721361, 112721811, 112740421, 112748680, 112772472, 112776270, 112794890, 112794950, 112803296.
  D-Glucose 1-phosphate <=> alpha-D-Glucose 6-phosphate (R00959, EC 5.4.2.2). Catalysed by phosphoglucomutase: 112711701, 112711703, 112750634, 112779774, 112802608.
  alpha-D-Glucose 6-phosphate <=> beta-D-Glucose 6-phosphate (R02739, EC 5.1.3.15, 5.3.1.9). Catalysed by glucose-6-phosphate 1-epimerase: 112697834, 112720466, 112723582, 112740801, 112741865, 112749353, 112749705, 112750388, 112751429, 112795526, 112796577, 112798379, 112800727, 112801435, 112801923; glucose-6-phosphate isomerase: 112706230, 112716334, 112764422, 112783069.
  beta-D-Glucose 6-phosphate <=> D-Glucono-1,5-lactone 6-phosphate. beta-D-Glucose 6-phosphate + NADP+ <=> D-Glucono-1,5-lactone 6-phosphate + NADPH + H+ (R02736, EC 1.1.1.363, 1.1.1.49). Catalysed by glucose-6-phosphate 1-dehydrogenase: 112695602, 112709994, 112716760, 112719628, 112726702, 112729625, 112734932, 112734940, 112744834, 112758014, 112782331, 112796799, 112798123.
  D-Glucono-1,5-lactone 6-phosphate <=> 6-Phospho-D-gluconate. D-Glucono-1,5-lactone 6-phosphate + H2O <=> 6-Phospho-D-gluconate (R02035, EC 3.1.1.31). Catalysed by 6-phosphogluconolactonase: 112705863, 112705864, 112711540, 112744223, 112750272, 112766302, 112766575, 112777375, 112801660.
  6-Phospho-D-gluconate <=> D-Ribulose 5-phosphate. 6-Phospho-D-gluconate + NADP+ <=> D-Ribulose 5-phosphate + CO2 + NADPH + H+ (R01528, EC 1.1.1.44). Catalysed by 6-phosphogluconate dehydrogenase: 112716647, 112741775, 112744673, 112796458, 112797970.
  6-Phospho-D-gluconate <=> D-Ribulose 5-phosphate. 6-Phospho-D-gluconate + NAD+ <=> D-Ribulose 5-phosphate + CO2 + NADH + H+ (R10221, EC 1.1.1.343). Catalysed by 6-phosphogluconate dehydrogenase: 112716647, 112741775, 112744673, 112796458, 112797970.
  beta-D-Glucose 6-phosphate <=> D-Glucono-1,5-lactone 6-phosphate. beta-D-Glucose 6-phosphate + NAD+ <=> D-Glucono-1,5-lactone 6-phosphate + NADH + H+ (R10907, EC 1.1.1.363). Catalysed by glucose-6-phosphate 1-dehydrogenase: 112695602, 112709994, 112716760, 112719628, 112726702, 112729625, 112734932, 112734940, 112744834, 112758014, 112782331, 112796799, 112798123.
  alpha-D-Glucose 6-phosphate <=> beta-D-Fructose 6-phosphate (R02740, EC 5.3.1.9). Catalysed by glucose-6-phosphate isomerase: 112706230, 112716334, 112764422, 112783069.
  alpha-D-Glucose 6-phosphate <=> D-Fructose 6-phosphate (R13199, EC 5.3.1.9). Catalysed by glucose-6-phosphate isomerase: 112706230, 112716334, 112764422, 112783069.
  D-Glucose 1-phosphate <=> D-Glucose 6-phosphate (R08639, EC 5.4.2.2). Catalysed by phosphoglucomutase: 112711701, 112711703, 112750634, 112779774, 112802608.
  D-Glucose 6-phosphate <=> D-Glucose. ATP + D-Glucose <=> ADP + D-Glucose 6-phosphate (R00299, EC 2.7.1.1). Catalysed by hexokinase: 112696377, 112709966, 112723832, 112737171, 112738030, 112749742, 112751279, 112757127, 112758198, 112777410, 112789248, 112790180, 112801399, 112802073.
  D-Gluconic acid <=> 6-Phospho-D-gluconate. ATP + D-Gluconic acid <=> ADP + 6-Phospho-D-gluconate (R01737, EC 2.7.1.12). Catalysed by gluconokinase: 112740933, 112749777, 112795653, 112801366.
  D-Glucose 6-phosphate <=> D-Fructose 6-phosphate (R00771, EC 5.3.1.9). Catalysed by glucose-6-phosphate isomerase: 112706230, 112716334, 112764422, 112783069.
  D-Glucose 6-phosphate <=> 1D-myo-Inositol 3-phosphate (R07324, EC 5.5.1.4). Catalysed by myo-inositol-1-phosphate synthase: 112715212, 112733291, 112785449, 112791259.
  1D-myo-Inositol 3-phosphate <=> myo-Inositol. 1D-myo-Inositol 3-phosphate + H2O <=> myo-Inositol + Orthophosphate (R01187, EC 3.1.3.25). Catalysed by myo-inositol-1(or 4)-monophosphatase: 112737944, 112790086; inositol-phosphate phosphatase / L-galactose 1-phosphate phosphatase: 112706277, 112722831, 112741308, 112796012; inositol-phosphate phosphatase / L-galactose 1-phosphate phosphatase / histidinol-phosphatase: 112703118, 112703639, 112765607, 112771437.
  1D-myo-Inositol 3-phosphate <=> myo-Inositol. ATP + myo-Inositol <=> ADP + 1D-myo-Inositol 3-phosphate (R07279, EC 2.7.1.64). Catalysed by 1D-myo-inositol 3-kinase: 112702890.
  Starch <=> D-Glucose 1-phosphate. Starch + Orthophosphate <=> Amylose + D-Glucose 1-phosphate (R02111, EC 2.4.1.1). Catalysed by glycogen phosphorylase: 112714545, 112716471, 112720040, 112734140, 112782929, 112783864, 112791879, 112791976; 4-alpha-glucanotransferase: 112696786, 112715829, 112754644, 112754822, 112783383.
  Starch <=> Maltose + Dextrin. Starch <=> Dextrin + Maltose (R02112, EC 3.2.1.1, 3.2.1.2). Catalysed by alpha-amylase: 112696415, 112697841, 112697844, 112734032, 112744567, 112750202, 112755939, 112756139, 112756142, 112791891, 112797865, 112800921; beta-amylase: 112707033, 112720712, 112732401, 112737574, 112744089, 112747571, 112750836, 112773182, 112789697, 112790731, 112797454, 112800177, 112801517, 112802430.
  Maltodextrin <=> Maltose. Maltodextrin + H2O <=> Maltose (R11262, EC 3.2.1.1, 3.2.1.2). Catalysed by alpha-amylase: 112696415, 112697841, 112697844, 112734032, 112744567, 112750202, 112755939, 112756139, 112756142, 112791891, 112797865, 112800921; beta-amylase: 112707033, 112720712, 112732401, 112737574, 112744089, 112747571, 112750836, 112773182, 112789697, 112790731, 112797454, 112800177, 112801517, 112802430.
  alpha,alpha-Trehalose <=> D-Glucose. alpha,alpha-Trehalose + H2O <=> 2 D-Glucose (R00010, EC 3.2.1.28). Catalysed by alpha,alpha-trehalase: 112744717, 112798007.
  Naringenin <=> Eriodictyol. Naringenin + [Reduced NADPH---hemoprotein reductase] + Oxygen <=> Eriodictyol + [Oxidized NADPH---hemoprotein reductase] + H2O (R02442, EC 1.14.14.82). Catalysed by flavonoid 3'-monooxygenase: 112716295, 112783881.
  Eriodictyol <=> Taxifolin. Eriodictyol + 2-Oxoglutarate + Oxygen <=> Taxifolin + Succinate + CO2 (R03640, EC 1.14.11.9). Catalysed by naringenin 3-dioxygenase: 112719684, 112796379.
  Taxifolin <=> Quercetin. Taxifolin + 2-Oxoglutarate + Oxygen <=> Quercetin + Succinate + CO2 + H2O (R02160, EC 1.14.20.6). Catalysed by flavonol synthase: 112702733, 112712950, 112766372, 112777054.
  Isoquercitrin <=> Rutin. Isoquercitrin + UDP-L-rhamnose <=> Rutin + UDP (R04900, EC 2.4.1.159). Catalysed by flavonol-3-O-glucoside L-rhamnosyltransferase: 112711420, 112779780.
  Isoquercitrin <=> Quercetin 3-O-beta-D-glucosyl-(1->2)-beta-D-glucoside. Isoquercitrin + UDP-glucose <=> Quercetin 3-O-beta-D-glucosyl-(1->2)-beta-D-glucoside + UDP (R06812, EC 2.4.1.239). Catalysed by flavonol-3-O-glucoside/galactoside glucosyltransferase: 112707231, 112707232, 112707233, 112707234, 112707237, 112714523, 112737733, 112737734, 112749805, 112768992, 112768999, 112769634, 112771931, 112772019, 112772268, 112774677, 112785301, 112789859, 112789860.
  Dihydromyricetin <=> Myricetin. Dihydromyricetin + 2-Oxoglutarate + Oxygen <=> Myricetin + Succinate + CO2 + H2O (R06539, EC 1.14.20.6). Catalysed by flavonol synthase: 112702733, 112712950, 112766372, 112777054.
  Pentahydroxyflavanone <=> Dihydromyricetin. Pentahydroxyflavanone + 2-Oxoglutarate + Oxygen <=> Dihydromyricetin + Succinate + CO2 (R05039, EC 1.14.11.9). Catalysed by naringenin 3-dioxygenase: 112719684, 112796379.
  Eriodictyol <=> Luteolin. Eriodictyol + [Reduced NADPH---hemoprotein reductase] + Oxygen <=> Luteolin + [Oxidized NADPH---hemoprotein reductase] + 2 H2O (R12279, EC 1.14.19.76). Catalysed by flavone synthase II: 112736589, 112768987.
  Apigenin <=> Luteolin. Apigenin + [Reduced NADPH---hemoprotein reductase] + Oxygen <=> Luteolin + [Oxidized NADPH---hemoprotein reductase] + H2O (R06537, EC 1.14.14.82). Catalysed by flavonoid 3'-monooxygenase: 112716295, 112783881.
  Naringenin <=> Apigenin. Naringenin + [Reduced NADPH---hemoprotein reductase] + Oxygen <=> Apigenin + [Oxidized NADPH---hemoprotein reductase] + 2 H2O (R12278, EC 1.14.19.76). Catalysed by flavone synthase II: 112736589, 112768987.
  Succinate <=> Succinyl-CoA. GTP + Succinate + CoA <=> GDP + Orthophosphate + Succinyl-CoA (R00432, EC 6.2.1.4). Catalysed by succinyl-CoA synthetase alpha subunit: 112751504, 114927418; succinyl-CoA synthetase beta subunit: 112727102, 112740606.
  Succinate <=> Succinyl-CoA. ITP + Succinate + CoA <=> IDP + Orthophosphate + Succinyl-CoA (R00727, EC 6.2.1.4). Catalysed by succinyl-CoA synthetase alpha subunit: 112751504, 114927418; succinyl-CoA synthetase beta subunit: 112727102, 112740606.
  Succinate <=> Fumarate. Quinone + Succinate <=> Hydroquinone + Fumarate (R02164, EC 1.3.5.1). Catalysed by succinate dehydrogenase (ubiquinone) flavoprotein subunit: 112749153, 112800700; succinate dehydrogenase (ubiquinone) iron-sulfur subunit: 112697258, 112744400, 112755157, 112797690; succinate dehydrogenase (ubiquinone) cytochrome b560 subunit: 112737530, 112789604; succinate dehydrogenase (ubiquinone) subunit 4: 112702729, 112727261, 112740859, 112764339, 112795578.
  O-Phospho-L-homoserine <=> L-Cystathionine. O-Phospho-L-homoserine + L-Cysteine <=> L-Cystathionine + Orthophosphate (R13363, EC 2.5.1.160). Catalysed by plant cystathionine gamma-synthase: 112716416, 112744507, 112782319, 112797810.
  L-Threonine <=> Glycine. L-Threonine <=> Glycine + Acetaldehyde (R00751, EC 4.1.2.48). Catalysed by threonine aldolase: 112695384, 112710937, 112758337, 112776658.
  L-Threonine <=> 2-Oxobutanoate. L-Threonine <=> 2-Oxobutanoate + Ammonia (R00996, EC 4.3.1.19). Catalysed by threonine dehydratase: 112728894, 112759169.
  Daidzein <=> 2'-Hydroxydaidzein. Daidzein + [Reduced NADPH---hemoprotein reductase] + Oxygen <=> 2'-Hydroxydaidzein + [Oxidized NADPH---hemoprotein reductase] + H2O (R06606, EC 1.14.14.90). Catalysed by isoflavone/4'-methoxyisoflavone 2'-hydroxylase: 112720547, 112734659, 112740936, 112741792, 112748459, 112748463, 112748464, 112748468, 112792439, 112795658, 112796477, 112799808, 112800534, 112800537, 112800538, 112800541.
  Daidzein <=> Isoformononetin. Daidzein + S-Adenosyl-L-methionine <=> Isoformononetin + S-Adenosyl-L-homocysteine (R07724, EC 2.1.1.150). Catalysed by isoflavone-7-O-methyltransferase: 112707909, 112709830, 112740687, 112740688, 112740691, 112740702, 112740703, 112740704, 112740705, 112744553, 112744558, 112744580, 112744659, 112744806, 112744812, 112744813, 112744814, 112751677, 112772937, 112794481, 112794482, 112794487, 112794489, 112794490, 112794491, 112794492, 112794493, 112797857, 112797874, 112797876, 112798095, 112798101, 112798102, 112798104, 112801706, 114927210, 114927646.
  Formononetin <=> Calycosin. Formononetin + [Reduced NADPH---hemoprotein reductase] + Oxygen <=> Calycosin + [Oxidized NADPH---hemoprotein reductase] + H2O (R03006, EC 1.14.14.88). Catalysed by isoflavone 3'-hydroxylase: 112734653, 112734656, 112734657, 112741794, 112792436, 112796479.
  Pseudobaptigenin <=> 2',7-Dihydroxy-4',5'-methylenedioxyisoflavone. Pseudobaptigenin + [Reduced NADPH---hemoprotein reductase] + Oxygen <=> 2',7-Dihydroxy-4',5'-methylenedioxyisoflavone + [Oxidized NADPH---hemoprotein reductase] + H2O (R07746, EC 1.14.14.90). Catalysed by isoflavone/4'-methoxyisoflavone 2'-hydroxylase: 112720547, 112734659, 112740936, 112741792, 112748459, 112748463, 112748464, 112748468, 112792439, 112795658, 112796477, 112799808, 112800534, 112800537, 112800538, 112800541.
  2',7-Dihydroxy-4',5'-methylenedioxyisoflavone <=> (+)-Sophorol. 2',7-Dihydroxy-4',5'-methylenedioxyisoflavone + NADPH + H+ <=> (+)-Sophorol + NADP+ (R07747, EC 1.3.1.45). Catalysed by 2'-hydroxyisoflavone reductase: 112749381, 112800734.
  Abscisate <=> 8'-Hydroxyabscisate. Abscisate + [Reduced NADPH---hemoprotein reductase] + Oxygen <=> 8'-Hydroxyabscisate + [Oxidized NADPH---hemoprotein reductase] + H2O (R07202, EC 1.14.14.137). Catalysed by (+)-abscisic acid 8'-hydroxylase: 112697839, 112715576, 112717164, 112747584, 112756137, 112783178, 112785166, 112785268, 112797741, 112800189.
  Abscisate <=> Abscisic acid glucose ester. Abscisate + UDP-glucose <=> Abscisic acid glucose ester + UDP (R07575, EC 2.4.1.263). Catalysed by abscisate beta-glucosyltransferase: 112715610, 112784330.
  dTDP-L-rhamnose <=> dTDP-4-oxo-6-deoxy-D-glucose. dTDP-L-rhamnose + NADP+ <=> dTDP-4-oxo-6-deoxy-D-glucose + NADPH + H+ (R08935, EC 1.1.1.-). Catalysed by 3,5-epimerase/4-reductase: 112722171, 112749548, 112800841, 112803997.
  (6E)-8-Hydroxygeraniol <=> (6E)-8-Oxogeranial. (6E)-8-Hydroxygeraniol + 2 NADP+ <=> (6E)-8-Oxogeranial + 2 NADPH + 2 H+ (R08499, EC 1.1.1.324). Catalysed by 8-hydroxygeraniol dehydrogenase: 112747353, 112747354, 112747355, 112747356, 112747357, 112747358, 112791712, 112799968, 112799969, 112799970, 112799971, 112799972, 112799973.
  Geranyl diphosphate <=> all-trans-Nonaprenyl diphosphate. Geranyl diphosphate + 7 Isopentenyl diphosphate <=> all-trans-Nonaprenyl diphosphate + 7 Diphosphate (R09250, EC 2.5.1.84). Catalysed by all-trans-nonaprenyl-diphosphate synthase: 112703489, 112771865.
  Liquiritigenin <=> 6,7,4'-Trihydroxyflavanone. Liquiritigenin + NADPH + H+ + Oxygen <=> 6,7,4'-Trihydroxyflavanone + NADP+ + H2O (R07711, EC 1.14.13.-). Catalysed by flavonoid 6-hydroxylase: 112720154, 112790914.
  6,7,4'-Trihydroxyflavanone <=> 2,6,7,4'-Tetrahydroxyisoflavanone. 6,7,4'-Trihydroxyflavanone + Oxygen + [Reduced NADPH---hemoprotein reductase] <=> 2,6,7,4'-Tetrahydroxyisoflavanone + H2O + [Oxidized NADPH---hemoprotein reductase] (R07715, EC 1.14.14.87). Catalysed by 2-hydroxyisoflavanone synthase: 112733554, 112791520.
  Genistein <=> Biochanin A. S-Adenosyl-L-methionine + Genistein <=> S-Adenosyl-L-homocysteine + Biochanin A (R02931, EC 2.1.1.46, 2.1.1.212). Catalysed by 2,7,4'-trihydroxyisoflavanone 4'-O-methyltransferase / isoflavone 4'-O-methyltransferase: 112733553, 112791519.
  delta-Carotene <=> epsilon-Carotene (R07840, EC 5.5.1.18). Catalysed by lycopene epsilon-cyclase: 112738293, 112790470.
  beta-Carotene <=> 9-cis-beta-Carotene (R10282, EC 5.2.1.14). Catalysed by beta-carotene isomerase: 112726949, 112737455, 112754504, 112805375.
  9-cis-beta-Carotene <=> 9-cis-10'-Apo-beta-carotenal. 9-cis-beta-Carotene + Oxygen <=> 9-cis-10'-Apo-beta-carotenal + beta-Ionone (R10557, EC 1.13.11.68). Catalysed by 9-cis-beta-carotene 9',10'-cleaving dioxygenase: 112697384, 112755301.
  9-cis-10'-Apo-beta-carotenal <=> Carlactone. 9-cis-10'-Apo-beta-carotenal + 2 Oxygen <=> Carlactone + (2E,4E,6E)-7-Hydroxy-4-methylhepta-2,4,6-trienal (R10558, EC 1.13.11.69). Catalysed by carlactone synthase / all-trans-10'-apo-beta-carotenal 13,14-cleaving dioxygenase: 112716107, 112784190.
  Links Echinenone and 3'-Hydroxyechinenone. Echinenone + 2 Reduced ferredoxin + H+ + Oxygen <=> 3'-Hydroxyechinenone + 2 Oxidized ferredoxin + H2O (R07561, EC 1.14.15.24). Catalysed by beta-carotene 3-hydroxylase: 112751851, 112802913, 112803001.
  Links 3'-Hydroxyechinenone and Adonixanthin. 3'-Hydroxyechinenone + 2 Reduced ferredoxin + H+ + Oxygen <=> Adonixanthin + 2 Oxidized ferredoxin + H2O (R07569, EC 1.14.15.24). Catalysed by beta-carotene 3-hydroxylase: 112751851, 112802913, 112803001.
  Echinenone <=> 3-Hydroxyechinenone. Echinenone + 2 Reduced ferredoxin + H+ + Oxygen <=> 3-Hydroxyechinenone + 2 Oxidized ferredoxin + H2O (R07562, EC 1.14.15.24). Catalysed by beta-carotene 3-hydroxylase: 112751851, 112802913, 112803001.
  3-Hydroxyechinenone <=> Adonixanthin. 3-Hydroxyechinenone + 2 Reduced ferredoxin + H+ + Oxygen <=> Adonixanthin + 2 Oxidized ferredoxin + H2O (R07570, EC 1.14.15.24). Catalysed by beta-carotene 3-hydroxylase: 112751851, 112802913, 112803001.
  Violaxanthin <=> Capsorubin (R07320, EC 5.3.99.8). Catalysed by capsanthin/capsorubin synthase: 112706927, 112772391.
  Antheraxanthin <=> Capsanthin (R07321, EC 5.3.99.8). Catalysed by capsanthin/capsorubin synthase: 112706927, 112772391.
  Dihydrokaempferol <=> Taxifolin. Dihydrokaempferol + [Reduced NADPH---hemoprotein reductase] + Oxygen <=> Taxifolin + [Oxidized NADPH---hemoprotein reductase] + H2O (R03124, EC 1.14.14.82). Catalysed by flavonoid 3'-monooxygenase: 112716295, 112783881.
  Dihydrokaempferol <=> Kaempferol. Dihydrokaempferol + 2-Oxoglutarate + Oxygen <=> Kaempferol + Succinate + CO2 + H2O (R03126, EC 1.14.20.6). Catalysed by flavonol synthase: 112702733, 112712950, 112766372, 112777054.
  Kaempferol <=> Quercetin. Kaempferol + [Reduced NADPH---hemoprotein reductase] + Oxygen <=> Quercetin + [Oxidized NADPH---hemoprotein reductase] + H2O (R06538, EC 1.14.14.82). Catalysed by flavonoid 3'-monooxygenase: 112716295, 112783881.
  Kaempferol 3-O-glucoside <=> Kaempferol 3-O-beta-D-glucosyl-(1->2)-beta-D-glucoside. Kaempferol 3-O-glucoside + UDP-glucose <=> Kaempferol 3-O-beta-D-glucosyl-(1->2)-beta-D-glucoside + UDP (R06804, EC 2.4.1.239). Catalysed by flavonol-3-O-glucoside/galactoside glucosyltransferase: 112707231, 112707232, 112707233, 112707234, 112707237, 112714523, 112737733, 112737734, 112749805, 112768992, 112768999, 112769634, 112771931, 112772019, 112772268, 112774677, 112785301, 112789859, 112789860.
  Kaempferol 3-O-glucoside <=> Kaempferol-3-O-rutinoside. Kaempferol 3-O-glucoside + UDP-L-rhamnose <=> Kaempferol-3-O-rutinoside + UDP (R12046, EC 2.4.1.159). Catalysed by flavonol-3-O-glucoside L-rhamnosyltransferase: 112711420, 112779780.
  Kaempferol-3-O-galactoside <=> Kaempferol 3-O-beta-D-glucosylgalactoside. Kaempferol-3-O-galactoside + UDP-glucose <=> Kaempferol 3-O-beta-D-glucosylgalactoside + UDP (R08128, EC 2.4.1.-). Catalysed by flavonol-3-O-glucoside/galactoside glucosyltransferase: 112707231, 112707232, 112707233, 112707234, 112707237, 112714523, 112737733, 112737734, 112749805, 112768992, 112768999, 112769634, 112771931, 112772019, 112772268, 112774677, 112785301, 112789859, 112789860.
  cis-3,4-Leucopelargonidin <=> Dihydrokaempferol. cis-3,4-Leucopelargonidin + 2-Oxoglutarate + Oxygen <=> Dihydrokaempferol + Succinate + CO2 + H2O (R06540, EC 1.14.20.4). Catalysed by anthocyanidin synthase: 112749557, 112800850.
  cis-3,4-Leucopelargonidin <=> Afzelechin. cis-3,4-Leucopelargonidin + NADPH + H+ <=> Afzelechin + NADP+ + H2O (R06615, EC 1.17.1.3). Catalysed by leucoanthocyanidin reductase: 112750525, 112802690.
  Pelargonidin <=> Pelargonidin 3-O-glucoside. Pelargonidin + UDP-glucose <=> Pelargonidin 3-O-glucoside + UDP (R06534, EC 2.4.1.115). Catalysed by anthocyanidin 3-O-glucosyltransferase: 112733385, 112791318.
  Fe-coproporphyrin III <=> Coproporphyrin III. Fe-coproporphyrin III + 2 H+ <=> Coproporphyrin III + Fe2+ (R11329, EC 4.99.1.9). Catalysed by protoporphyrin/coproporphyrin ferrochelatase: 112706376, 112732989, 112764168, 112791042.
  Aminofructose 6-phosphate <=> Iminoerythrose 4-phosphate. Aminofructose 6-phosphate + D-Ribose 5-phosphate <=> Iminoerythrose 4-phosphate + Sedoheptulose 7-phosphate (R06590, EC 2.2.1.1). Catalysed by transketolase: 112712350, 112752761, 112775378.
  Cadaverine <=> 5-Aminopentanal. Cadaverine + H2O + Oxygen <=> 5-Aminopentanal + Ammonia + Hydrogen peroxide (R06740, EC 1.4.3.21). Catalysed by primary-amine oxidase: 112705224, 112707518, 112711799, 112711800, 112711801, 112723000, 112736288, 112737643, 112749961, 112772978, 112775067, 112778213, 112778214, 112790449, 112801171.

This pathway is Biosynthesis of secondary metabolites - Arachis hypogaea (peanut).
KEGG pathway ahf01110
